Carbon fixation in photosynthetic organisms - Aggregatibacter actinomycetemcomitans D7S-1
KEGG pathway aan00710
Organism: Aggregatibacter actinomycetemcomitans D7S-1 (Prokaryotes > Bacteria > other Gammaproteobacteria > Aggregatibacter)
Projected from a reference pathway through KEGG orthologs, so not all of it need apply to this organism.
Class: Metabolism > Energy metabolism

Reductive pentose phosphate cycle (Calvin cycle) (module M00165, partly present)
(1) CO2 + D-Ribulose 1,5-bisphosphate => 3-Phospho-D-glycerate. Reaction R00024. No gene is listed for this step.
(2) 3-Phospho-D-glycerate => 3-Phospho-D-glyceroyl phosphate. ATP + 3-Phospho-D-glycerate <=> ADP + 3-Phospho-D-glyceroyl phosphate (R01512, EC 2.7.2.3). Catalysed by phosphoglycerate kinase: D7S_00869.
(3) 3-Phospho-D-glyceroyl phosphate => D-Glyceraldehyde 3-phosphate. D-Glyceraldehyde 3-phosphate + Orthophosphate + NAD+ <=> 3-Phospho-D-glyceroyl phosphate + NADH + H+ (R01061, EC 1.2.1.12). Catalysed by glyceraldehyde 3-phosphate dehydrogenase (phosphorylating): D7S_01774.
(4) D-Glyceraldehyde 3-phosphate <=> Glycerone phosphate (R01015, EC 5.3.1.1). Catalysed by triosephosphate isomerase (TIM): D7S_01660.
(5) D-Glyceraldehyde 3-phosphate + Glycerone phosphate => D-Fructose 1,6-bisphosphate. D-Fructose 1,6-bisphosphate <=> Glycerone phosphate + D-Glyceraldehyde 3-phosphate (R01068, EC 4.1.2.13). Catalysed by fructose-bisphosphate aldolase, class II: D7S_00870.
(6) D-Fructose 1,6-bisphosphate => D-Fructose 6-phosphate. D-Fructose 1,6-bisphosphate + H2O <=> D-Fructose 6-phosphate + Orthophosphate (R00762, EC 3.1.3.11). Catalysed by fructose-1,6-bisphosphatase II: D7S_01226; fructose-1,6-bisphosphatase I: D7S_02046.
(7) D-Fructose 6-phosphate + D-Glyceraldehyde 3-phosphate <=> D-Erythrose 4-phosphate + D-Xylulose 5-phosphate (R01067, EC 2.2.1.1). Catalysed by transketolase: D7S_01430, D7S_02101, D7S_02102.
(8) D-Erythrose 4-phosphate + Glycerone phosphate => Sedoheptulose 1,7-bisphosphate. Sedoheptulose 1,7-bisphosphate <=> Glycerone phosphate + D-Erythrose 4-phosphate (R01829, EC 4.1.2.13). Catalysed by fructose-bisphosphate aldolase, class II: D7S_00870.
(9) From the product of step 7: D-Erythrose 4-phosphate + D-Fructose 6-phosphate => Sedoheptulose 7-phosphate + D-Glyceraldehyde 3-phosphate. Sedoheptulose 7-phosphate + D-Glyceraldehyde 3-phosphate <=> D-Erythrose 4-phosphate + D-Fructose 6-phosphate (R08575, EC 2.2.1.2). Catalysed by transaldolase: D7S_01431.
(10) From the product of step 8: Sedoheptulose 1,7-bisphosphate => Sedoheptulose 7-phosphate. Reaction R01845. No gene is listed for this step.
(11) Sedoheptulose 7-phosphate + D-Glyceraldehyde 3-phosphate <=> D-Ribose 5-phosphate + D-Xylulose 5-phosphate (R01641, EC 2.2.1.1). Catalysed by transketolase: D7S_01430, D7S_02101, D7S_02102.
(12) D-Ribose 5-phosphate <=> D-Ribulose 5-phosphate (R01056, EC 5.3.1.6). Catalysed by ribose 5-phosphate isomerase A: D7S_01861.
(13) From the product of step 11: D-Xylulose 5-phosphate => D-Ribulose 5-phosphate. D-Ribulose 5-phosphate <=> D-Xylulose 5-phosphate (R01529, EC 5.1.3.1). Catalysed by ribulose-phosphate 3-epimerase: D7S_01573.
(14) D-Ribulose 5-phosphate => D-Ribulose 1,5-bisphosphate. Reaction R01523. No gene is listed for this step.

Further reactions
  Oxaloacetate => (S)-Malate. (S)-Malate + NAD+ <=> Oxaloacetate + NADH + H+ (R00342, EC 1.1.1.37). Catalysed by malate dehydrogenase: D7S_00227.
  Oxaloacetate => Phosphoenolpyruvate. ATP + Oxaloacetate <=> ADP + Phosphoenolpyruvate + CO2 (R00341, EC 4.1.1.49). Catalysed by phosphoenolpyruvate carboxykinase (ATP): D7S_00983.
  (S)-Malate <=> Pyruvate + CO2. (S)-Malate + NADP+ <=> Pyruvate + CO2 + NADPH + H+ (R00216, EC 1.1.1.40). Catalysed by malate dehydrogenase (oxaloacetate-decarboxylating)(NADP+): D7S_01906.
